menaquinol-13 biosynthesis in an organism or community that the file does not name
Subsystem of Fischerella-sp-NIES-3754 (paromita98/RECONSTRUCTION-OF-GENOME-SCALE-METABOLIC-MODEL), a genome-scale metabolic model of an organism or community that the file does not name. It holds 3 reactions.

1. rxn04674 (rxn04674_c0), EC 2.1.1.163
   S-Adenosyl-L-methionine + Demethylphylloquinone → H+ + S-Adenosyl-homocysteine + Vitamin K1  (cytosol)

2. S-adenosylmethione:2-demthylmenaquinole methyltransferase (menaquinone 8) (rxn08130_c0), EC 2.1.1.163
   S-Adenosyl-L-methionine + 2-Demethylmenaquinol 8 → H+ + S-Adenosyl-homocysteine + Menaquinol 8  (cytosol)

3. RXN-9220 (rxn25456_c0), EC 2.1.1.163
   S-Adenosyl-L-methionine + 2-[(2E,6E,10E,14E,18E)-3,7,11,15,19,23-hexamethyltetracosa-2,6,10,14,18,22-hexaen-1-yl]naphthalene-1,4-diol → H+ + S-Adenosyl-homocysteine + Menaquinol6  (cytosol)